Integrated stress response (ISR) signaling pathway - Mycoplasmoides genitalium M2321
KEGG pathway mgc04156
Organism: Mycoplasmoides genitalium M2321 (Prokaryotes > Bacteria > Mycoplasmatota > Mycoplasmoides)
The steps and any description are KEGG's general ones. This genome's genes are matched to them by orthology.
Only part of this genome's gene assignments is listed here.
Class: Cellular Processes > Cell growth and death

Genes
  CM9_01820: molecular chaperone DnaK [K04043]
  groEL (CM9_02355): chaperonin GroEL [K04077; EC 5.6.1.7]
